A KEGG organism pathway
Organism: Klebsiella michiganensis RC10 (Prokaryotes > Bacteria > Enterobacteria > Klebsiella)
Genes are placed on KEGG's reference pathway by orthology. The organism may not use every step.

Genes:
  VW41_14700: UDP-glucose lipid carrier transferase [K03606; EC 2.7.8.31]
  VW41_14715: glycosyl transferase [K03208]
  VW41_14735: acyl transferase [K03818; EC 2.3.1.-]
  VW41_14740: colanic acid biosynthesis glycosyl transferase [K13683; EC 2.4.-.-]
  VW41_14750: glycosyl transferase [K13684; EC 2.4.-.-]
  VW41_14755: acyl transferase [K03819; EC 2.3.1.-]
  VW41_14760: glycosyl transferase [K25875]
  VW41_14685: colanic acid biosynthesis glycosyltransferase WcaL [K16703; EC 2.4.-.-]
  VW41_14690: colanic acid biosynthesis protein [K16710]
  VW41_17965: UDP-phosphate N-acetylglucosaminyl 1-phosphate transferase [K02851; EC 2.7.8.33, 2.7.8.35]
  VW41_17920: UDP-N-acetyl-D-mannosaminuronic acid transferase [K02852; EC 2.4.1.180]
  VW41_17930: 4-alpha-L-fucosyltransferase [K12582; EC 2.4.1.325]
  VW41_09020: acetyltransferase [K19294]
  VW41_09900: N-glycosyltransferase [K11936; EC 2.4.1.-]
  VW41_09905: ABC transporter substrate-binding protein [K11937]
  cysE (VW41_00315): serine acetyltransferase [K00640; EC 2.3.1.30]

Name of this pathway: Exopolysaccharide biosynthesis - Klebsiella michiganensis RC10
KEGG pathway kmi00543
Class: Metabolism > Glycan biosynthesis and metabolism

Extracellular polysaccharides or exopolysaccharides (EPS) are diverse macromolecules synthesized by microorganisms and secreted into the surrounding environment. Major parts of biofilms for bacterial communities are formed by exopolysaccharides, such as colonic acid, alginate, Psl polysaccharide, poly-N-acetyl-glucosamine and vibrio polysaccharide. Other examples of EPSs include amylovoran and stewartan in plant-pathogenic bacteria, as well as industrially used xanthan.
